One subsystem of EMBL GEMs Fusobacterium russii ATCC 25533 593A, a genome-scale metabolic model of Fusobacterium russii ATCC 25533 593A: 8 reactions and 7 genes.
The model file names no subsystems; reactions are grouped by the subsystem or pathway that their identifiers have in BiGG, VMH, KEGG or MetaCyc, so a group may be only a fragment of its pathway.

1. Murein L,D-endopeptidase (murein3px3p) (periplasm)
   H2O + Two disacharide linked murein units, tripeptide crosslinked tripeptide (A2pm->A2pm) (middle of chain) → Two linked disacharide tripeptide murein units (uncrosslinked, middle of chain)  (periplasm)
   Genes: WP_022818698.1 or WP_022819019.1 or WP_022819536.1 or WP_022819649.1 or WP_033398079.1

2. Murein lytic transglycosylase (murein3p3p) (periplasm)
   Two linked disacharide tripeptide murein units (uncrosslinked, middle of chain) → 2 N-Acetyl-D-glucosamine(anhydrous)N-Acetylmuramyl-tripeptide  (periplasm)

3. N-Acetyl-D-glucosamine(anhydrous)N-Acetylmuramyl-tripeptide amidase (periplasm)
   N-Acetyl-D-glucosamine(anhydrous)N-Acetylmuramyl-tripeptide + H2O → L-alanine-D-glutamate-meso-2,6-diaminoheptanedioate + N-Acetyl-D-glucosamine(anhydrous)N-Acetylmuramic acid  (periplasm)
   Genes: WP_026339049.1

4. Tripeptide (LalaDgluMdap) transport via ABC system (periplasm)
   ATP [cytosol] + H2O [cytosol] + L-alanine-D-glutamate-meso-2,6-diaminoheptanedioate [periplasm] → L-alanine-D-glutamate-meso-2,6-diaminoheptanedioate [cytosol] + ADP [cytosol] + H+ [cytosol] + Phosphate [cytosol]

5. L-alanyl-gamma-D-glutamyl-meso-diaminopimelate hydrolase
   L-alanine-D-glutamate-meso-2,6-diaminoheptanedioate + H2O → Meso-2,6-Diaminoheptanedioate + L-alanine-D-glutamate  (cytosol)

6. L-alanyl-gamma-glutamate epimerase, EC 5.1.1.20
   L-alanine-D-glutamate ⇌ L-alanine-L-glutamate  (cytosol)

7. L-alanyl-gamma-L-glutamate peptidase, EC 3.4.13.18
   L-alanine-L-glutamate + H2O → L-Alanine + L-Glutamate  (cytosol)
   Genes: WP_022818753.1

8. UDP-N-acetylmuramate:L-alanyl-gamma-D-glutamyl-meso-diaminopimelate ligase
   L-alanine-D-glutamate-meso-2,6-diaminoheptanedioate + ATP + UDP-N-acetylmuramate → ADP + H+ + Phosphate + UDP-N-acetylmuramoyl-L-alanyl-D-gamma-glutamyl-meso-2,6-diaminopimelate  (cytosol)

Subsystem: Murein Recycling